Cardiolipin Biosynthesis CL(18:1(9Z)/16:1(9Z)/22:6(4Z,7Z,10Z,13Z,16Z,19Z)/22:5(4Z,7Z,10Z,13Z,16Z)) (SMP0214400, PW216093)

Organism: Homo sapiens
Category: Metabolic

Reactions among these elements:
1. Dihydroxyacetone phosphate + NADH => Glycerol 3-phosphate + NAD; enzyme: Glycerol-3-phosphate dehydrogenase [NAD(+)], cytoplasmic (GPD1)
2. Oleoyl-CoA + Glycerol 3-phosphate => Coenzyme A + LysoPA(18:1(9Z)/0:0); enzyme: Glycerol-3-phosphate acyltransferase (GPAM), glycerol-3-phosphate acyltransferase
3. LysoPA(18:1(9Z)/0:0) + Palmitoleyl-CoA => PA(18:1(9Z)/16:1(9Z)) + Coenzyme A; enzyme: 1-Acyl-sn-glycerol-3-phosphate acyltransferase epsilon (AGPAT5)
4. Cytidine triphosphate + PA(18:1(9Z)/16:1(9Z)) => Pyrophosphate + CDP-DG(18:1(9Z)/16:1(9Z)); enzyme: Phosphatidate cytidylyltransferase 2 (CDS2)
5. CDP-DG(18:1(9Z)/16:1(9Z)) + Glycerol 3-phosphate => PGP(18:1(9Z)/16:1(9Z)) + Cytidine monophosphate; enzyme: CDP-diacylglycerol--glycerol-3-phosphate 3-phosphatidyltransferase, mitochondrial (PGS1)

Proteins:
Glycerol-3-phosphate dehydrogenase [NAD(+)], cytoplasmic (GPD1, P21695); 1-Acyl-sn-glycerol-3-phosphate acyltransferase epsilon (AGPAT5, Q9NUQ2); Phosphatidate cytidylyltransferase 2 (CDS2, O95674); CDP-diacylglycerol--glycerol-3-phosphate 3-phosphatidyltransferase, mitochondrial (PGS1, Q32NB8); Phosphatidylglycerophosphatase and protein-tyrosine phosphatase 1 (PTPMT1, Q8WUK0); Cardiolipin synthase (CRLS1, Q9UJA2); Glycerol-3-phosphate acyltransferase

Genes in the diagram:
GPAM

Metabolites:
CDP-DG(18:1(9Z)/16:1(9Z)); CDP-DG(22:6(4Z,7Z,10Z,13Z,16Z,19Z)/22:5(4Z,7Z,10Z,13Z,16Z)); Coenzyme A; Cytidine monophosphate; Cytidine triphosphate; Dihydroxyacetone phosphate; Glycerol 3-phosphate; Hydrogen Ion; LysoPA(18:1(9Z)/0:0); NAD; NADH; Oleoyl-CoA; PA(18:1(9Z)/16:1(9Z)); Palmitoleyl-CoA; PG(16:0/16:0); PGP(18:1(9Z)/16:1(9Z)); Phosphate; Pyrophosphate; Water

Summary:
Cardiolipin (CL) is an important component of the inner mitochondrial membrane where it constitutes about 20% of the total lipid composition. It is essential for the optimal function of numerous enzymes that are involved in mitochondrial energy metabolism (Wikipedia). Cardiolipin biosynthesis occurs mainly in the mitochondria, but there also exists an alternative synthesis route for CDP-diacylglycerol that takes place in the endoplasmic reticulum. This second route may supplement this pathway. All membrane-localized enzymes are coloured dark green in the image. First, dihydroxyacetone phosphate (or glycerone phosphate) from glycolysis is used by the cytosolic enzyme glycerol-3-phosphate dehydrogenase [NAD(+)] to synthesize sn-glycerol 3-phosphate. Second, the mitochondrial outer membrane enzyme glycerol-3-phosphate acyltransferase esterifies an acyl-group to the sn-1 position of sn-glycerol 3-phosphate to form 1-acyl-sn-glycerol 3-phosphate (lysophosphatidic acid or LPA). Third, the enzyme 1-acyl-sn-glycerol-3-phosphate acyltransferase converts LPA into phosphatidic acid (PA or 1,2-diacyl-sn-glycerol 3-phosphate) by esterifying an acyl-group to the sn-2 position of the glycerol backbone. PA is then transferred to the inner mitochondrial membrane to continue cardiolipin synthesis. Fourth, magnesium-dependent phosphatidate cytidylyltransferase catalyzes the conversion of PA into CDP-diacylglycerol. Fifth, CDP-diacylglycerol--glycerol-3-phosphate 3-phosphatidyltransferase synthesizes phosphatidylglycerophosphate (PGP). Sixth, phosphatidylglycerophosphatase and protein-tyrosine phosphatase dephosphorylates PGP to form phosphatidylglycerol (PG). Last, cardiolipin synthase catalyzes the synthesis of cardiolipin by transferring a phosphatidyl group from a second CDP-diacylglycerol to PG. It requires a divalent metal cation cofactor.

References:
PMID 16678169, PMID 21173190, PMID 22409430, PMID 18238778, PMID 16460752, PMID 24549054, PMID 7772607, PMID 14702039, PMID 17974005